AGORA2 Escherichia coli 97 0246: Cholesterol metabolism
Organism: Escherichia coli 97 0246
5 reactions and 8 genes.

reaction | equation | compartment | EC | gene rule | PMID
DMATT: Dimethylallyltranstransferase | Dimethylallyl diphosphate + Isopentenyl diphosphate => Geranyl diphosphate + Diphosphate | cytosol | 2.5.1.1 | unknown genes and EC970246_RS13050 and EC970246_RS23090 | -
GRTT: Geranyltranstransferase | Geranyl diphosphate + Isopentenyl diphosphate => Farnesyl diphosphate + Diphosphate | cytosol | 2.5.1.10 | (EC970246_RS23090 and EC970246_RS13050 and unknown genes or EC970246_RS23090 | -
FRTT: Farnesyltranstransferase | Farnesyl diphosphate + Isopentenyl diphosphate => 2-trans,6-trans,10-trans-geranylgeranyl diphosphate(3-) + Diphosphate | cytosol | 2.5.1.29 | EC970246_RS13050 | -
FT: Farnesyltranstransferase (Trans, Trans, Cis-Geranylgeranyl Diphosphate-Generating) | Farnesyl diphosphate + Isopentenyl diphosphate => Diphosphate + trans,trans,cis-Geranylgeranyl diphosphate | cytosol | 2.5.1.- | EC970246_RS06320 | -
SQLE: Squalene epoxidase (nad[c]) | H+ + NADH + O2 + squalene => (S)-2,3-epoxysqualene + H2O + NAD+ | cytosol | - | WP_001295522.1 or WP_000649829.1 or WP_071532490.1_B or WP_000007284.1 or WP_071532490.1_A | -

Genes: EC970246_RS13050, EC970246_RS23090, EC970246_RS06320, WP_001295522.1, WP_000649829.1, WP_071532490.1_B, WP_000007284.1, WP_071532490.1_A